374_genome (pavan-kumar-s/community_modelling): formaldehyde assimilation II (assimilatory RuMP Cycle)
Organism: an organism or community that the file does not name
22 reactions and 5 genes.

reaction | equation | compartment | EC | gene rule | PMID
rxn00545_c0: ATP:D-fructose-6-phosphate 1-phosphotransferase | ATP + D-fructose-6-phosphate → H+ + ADP + D-fructose-1,6-bisphosphate | cytosol | 2.7.1.11 | NODE_1_194756_193692 | -
rxn00786_c0: D-fructose-1,6-bisphosphate D-glyceraldehyde-3-phosphate-lyase (glycerone-phosphate-forming) | D-fructose-1,6-bisphosphate ⇌ Glycerone-phosphate + Glyceraldehyde3-phosphate | cytosol | 4.1.2.13, 4.1.2.7 | NODE_2_430677_429817 | -
rxn01334_c0: Sedoheptulose 1,7-bisphosphate D-glyceraldehyde-3-phosphate-lyase | Sedoheptulose 1,7-bisphosphate ⇌ Glycerone-phosphate + D-Erythrose4-phosphate | cytosol | 4.1.2.13, 4.1.2.7 | NODE_2_430677_429817 | -
rxn01870_c0: D-Fructose 1-phosphate D-glyceraldehyde-3-phosphate-lyase | D-fructose-1-phosphate ⇌ Glycerone-phosphate + D-Glyceraldehyde | cytosol | 4.1.2.13, 4.1.2.7 | NODE_2_430677_429817 | -
rxn15116_c0: beta-D-fructose-1,6-bisphosphate D-glyceraldehyde-3-phosphate-lyase (glycerone-phosphate-forming) | 1,6-di-O-phosphonato-beta-D-fructofuranose ⇌ Glycerone-phosphate + Glyceraldehyde3-phosphate | cytosol | 4.1.2.13, 4.1.2.7 | NODE_2_430677_429817 | -
rxn00554_c0: CTP:D-fructose-6-phosphate 1-phosphotransferase | CTP + D-fructose-6-phosphate → H+ + CDP + D-fructose-1,6-bisphosphate | cytosol | 2.7.1.11 | NODE_1_194756_193692 | -
rxn00556_c0: UTP:D-fructose-6-phosphate 1-phosphotransferase | UTP + D-fructose-6-phosphate → H+ + UDP + D-fructose-1,6-bisphosphate | cytosol | 2.7.1.11 | NODE_1_194756_193692 | -
rxn00557_c0: ITP:D-fructose-6-phosphate 1-phosphotransferase | ITP + D-fructose-6-phosphate → H+ + IDP + D-fructose-1,6-bisphosphate | cytosol | 2.7.1.11 | NODE_1_194756_193692 | -
rxn01116_c0: D-Ribulose-5-phosphate 3-epimerase | D-Ribulose5-phosphate ⇌ D-Xylulose5-phosphate | cytosol | 5.1.3.1 | NODE_1_868908_868285 | -
rxn01343_c0: ATP:Sedoheptulose 7-phosphate 1-phosphotransferase | ATP + Sedoheptulose7-phosphate → H+ + ADP + Sedoheptulose 1,7-bisphosphate | cytosol | 2.7.1.11 | NODE_1_194756_193692 | -
rxn01346_c0: CTP:Sedoheptulose 7-phosphate 1-phosphotransferase | CTP + Sedoheptulose7-phosphate → H+ + CDP + Sedoheptulose 1,7-bisphosphate | cytosol | 2.7.1.11 | NODE_1_194756_193692 | -
rxn01347_c0: UTP:Sedoheptulose 7-phosphate 1-phosphotransferase | UTP + Sedoheptulose7-phosphate → H+ + UDP + Sedoheptulose 1,7-bisphosphate | cytosol | 2.7.1.11 | NODE_1_194756_193692 | -
rxn01348_c0: ITP:Sedoheptulose 7-phosphate 1-phosphotransferase | ITP + Sedoheptulose7-phosphate → H+ + IDP + Sedoheptulose 1,7-bisphosphate | cytosol | 2.7.1.11 | NODE_1_194756_193692 | -
rxn02314_c0: ATP:D-tagatose-6-phosphate 1-phosphotransferase | ATP + D-Tagatose 6-phosphate → H+ + ADP + D-Tagatose 1,6-biphosphate | cytosol | 2.7.1.11 | NODE_1_194756_193692 or NODE_1_137879_138811 or NODE_1_118318_119250 | -
rxn02315_c0: CTP:D-Tagatose 6-phosphate 1-phosphotransferase | CTP + D-Tagatose 6-phosphate → H+ + CDP + D-Tagatose 1,6-biphosphate | cytosol | 2.7.1.11 | NODE_1_194756_193692 | -
rxn02316_c0: UTP:D-Tagatose 6-phosphate 1-phosphotransferase | UTP + D-Tagatose 6-phosphate → H+ + UDP + D-Tagatose 1,6-biphosphate | cytosol | 2.7.1.11 | NODE_1_194756_193692 | -
rxn02317_c0: ITP:D-Tagatose 6-phosphate 1-phosphotransferase | ITP + D-Tagatose 6-phosphate → H+ + IDP + D-Tagatose 1,6-biphosphate | cytosol | 2.7.1.11 | NODE_1_194756_193692 | -
rxn15063_c0: CTP:D-fructose-6-phosphate 1-phosphotransferase | CTP + 6-O-phosphonato-beta-D-fructofuranose → H+ + CDP + 1,6-di-O-phosphonato-beta-D-fructofuranose | cytosol | 2.7.1.11 | NODE_1_194756_193692 | -
rxn15065_c0: UTP:D-fructose-6-phosphate 1-phosphotransferase | UTP + 6-O-phosphonato-beta-D-fructofuranose → H+ + UDP + 1,6-di-O-phosphonato-beta-D-fructofuranose | cytosol | 2.7.1.11 | NODE_1_194756_193692 | -
rxn15066_c0: ITP:D-fructose-6-phosphate 1-phosphotransferase | ITP + 6-O-phosphonato-beta-D-fructofuranose → H+ + IDP + 1,6-di-O-phosphonato-beta-D-fructofuranose | cytosol | 2.7.1.11 | NODE_1_194756_193692 | -
rxn15493_c0: ATP:D-fructose-6-phosphate 1-phosphotransferase | ATP + 6-O-phosphonato-beta-D-fructofuranose → H+ + ADP + 1,6-di-O-phosphonato-beta-D-fructofuranose | cytosol | 2.7.1.11 | NODE_1_194756_193692 | -
rxn33862_c0: Ribulose Phosphate 3 Epimerase | L-ribulose-5-phosphate ⇌ L-Xylulose 5-phosphate | cytosol | 5.1.3.1 | NODE_1_868908_868285 | -